A KEGG organism pathway
Organism: Streptococcus suis BM407 (serotype 2) (Prokaryotes > Bacteria > Bacilli > Streptococcus)
Genes are placed on KEGG's reference pathway by orthology. The organism may not use every step.
Only part of this genome's gene assignments is listed here.

Reactions
- D-Fructose 6-phosphate <=> D-Mannose 6-phosphate. D-Mannose 6-phosphate <=> D-Fructose 6-phosphate (R00772, EC 5.3.1.8). Catalysed by mannose-6-phosphate isomerase: pmi (SSUBM407_1497).
- D-Fructose => D-Fructose 6-phosphate. ATP + D-Fructose <=> ADP + D-Fructose 6-phosphate (R00760, EC 2.7.1.4). Catalysed by fructokinase: scrK (SSUBM407_1690).
- D-Fructose 6-phosphate => D-Fructose 1,6-bisphosphate. ATP + D-Fructose 6-phosphate <=> ADP + D-Fructose 1,6-bisphosphate (R00756, EC 2.7.1.11). Catalysed by 6-phosphofructokinase 1: pfk (SSUBM407_1320).
- D-Fructose 1,6-bisphosphate <=> D-Glyceraldehyde 3-phosphate. D-Fructose 1,6-bisphosphate <=> Glycerone phosphate + D-Glyceraldehyde 3-phosphate (R01068, EC 4.1.2.13). Catalysed by fructose-bisphosphate aldolase, class II: fba (SSUBM407_0302).
- D-Glyceraldehyde 3-phosphate <=> Glycerone phosphate (R01015, EC 5.3.1.1). Catalysed by triosephosphate isomerase (TIM): tpi (SSUBM407_0539).
- D-Fructose 1-phosphate <=> Glycerone phosphate + D-Glyceraldehyde (R02568, EC 4.1.2.13). Catalysed by fructose-bisphosphate aldolase, class II: fba.
- D-Fructose 1-phosphate => D-Fructose 1,6-bisphosphate. ATP + D-Fructose 1-phosphate <=> ADP + D-Fructose 1,6-bisphosphate (R13203, EC 2.7.1.56). Catalysed by 1-phosphofructokinase: fruK (SSUBM407_1068).
- D-Fructose => D-Fructose 1-phosphate. Protein N(pi)-phospho-L-histidine + D-Fructose <=> Protein histidine + D-Fructose 1-phosphate (R03232, EC 2.7.1.202). Catalysed by fructose PTS system EIIBC or EIIC component: fruA (SSUBM407_1067).
- D-Mannose => D-Mannose 6-phosphate. Protein N(pi)-phospho-L-histidine + D-Mannose <=> Protein histidine + D-Mannose 6-phosphate (R02630, EC 2.7.1.191). Catalysed by mannose PTS system EIIA component: SSUBM407_0394; mannose PTS system EIIAB component: SSUBM407_0391, manL (SSUBM407_1657); mannose PTS system EIIC component: SSUBM407_0392, manM (SSUBM407_1658); mannose PTS system EIID component: SSUBM407_0393, manN (SSUBM407_1659).
- D-Mannitol 1-phosphate <=> Mannitol. D-Mannitol 1-phosphate + H2O <=> Mannitol + Orthophosphate (R02167, EC 3.1.3.22). Catalysed by mannitol-1-/sugar-/sorbitol-6-phosphatase: SSUBM407_1147.

The pathway described above: Fructose and mannose metabolism - Streptococcus suis BM407 (serotype 2)
KEGG pathway ssb00051
Class: Metabolism > Carbohydrate metabolism
